Microbial metabolism in diverse environments in an organism or community that the file does not name
Subsystem of model_bp3 (SystemsBioinformatics/pub-data), a genome-scale metabolic model of an organism or community that the file does not name. It holds 209 reactions and 217 genes.

reaction | equation | compartment | EC | gene rule | PMID
005816: R06835 (2,5-Dichloro-carboxymethylenebut-2-en-4-olide+H2O<=>2,5-Dichloro-4-oxohex-2-enedioate) | 2,5-Dichloro-carboxymethylenebut-2-en-4-olide + H2O <=> 2,5-Dichloro-4-oxohex-2-enedioate | C 00002 | - | BP2713 or BP1256 | -
006900: R01764 (alpha-Oxo-benzeneaceticacid<=>Benzaldehyde+CO2) | alpha-Oxo-benzeneacetic acid <=> Benzaldehyde + CO2 | C 00001 | - | BP1535 | -
010894: R05558 (Atrazine+H2O<=>Hydroxyatrazine+Hydrochloricacid) | Atrazine + H2O <=> Hydroxyatrazine + Hydrochloric acid | C 00001 | - | BP3669 | -
003415: R07670 (beta-2,3,4,5,6-Pentachlorocyclohexanol+H2O<=>beta-2,3,5,6-Tetrachloro-1,4-cyclohexanediol+Hydrochloricacid) | beta-2,3,4,5,6-Pentachlorocyclohexanol + H2O <=> beta-2,3,5,6-Tetrachloro-1,4-cyclohexanediol + Hydrochloric acid | C 00001 | - | BP3096 | -
007434: R05287 (Chloroaceticacid+H2O<=>Glycolate+Hydrochloricacid) | Chloroacetic acid + H2O <=> Hydrochloric acid + Glycolate | C 00001 | - | BP0523 or BP2017 | -
007442: R05284 (1,2-Dichloroethane+H2O<=>2-Chloroethanol+Hydrochloricacid) | 1,2-Dichloroethane + H2O <=> Hydrochloric acid + 2-Chloroethanol | C 00001 | - | BP3096 | -
009268: R04500 (2-Chloro-2,5-dihydro-5-oxofuran-2-acetate<=>cis-4-Carboxymethylenebut-2-en-4-olide+Hydrochloricacid) | 2-Chloro-2,5-dihydro-5-oxofuran-2-acetate <=> cis-4-Carboxymethylenebut-2-en-4-olide + Hydrochloric acid | C 00001 | - | - | -
006610: R05367 (trans-1,3-Dichloropropene+H2O<=>trans-3-Chloro-2-propene-1-ol+Hydrochloricacid) | trans-1,3-Dichloropropene + H2O <=> Hydrochloric acid + trans-3-Chloro-2-propene-1-ol | C 00001 | - | BP3096 | -
006603: R05369 (1,3,4,6-Tetrachloro-1,4-cyclohexadiene+H2O<=>2,4,5-Trichloro-2,5-cyclohexadiene-1-ol+Hydrochloricacid) | 1,3,4,6-Tetrachloro-1,4-cyclohexadiene + H2O <=> 2,4,5-Trichloro-2,5-cyclohexadiene-1-ol + Hydrochloric acid | C 00001 | - | BP3096 | -
003397: R07669 (beta-1,2,3,4,5,6-Hexachlorocyclohexane+H2O<=>beta-2,3,4,5,6-Pentachlorocyclohexanol+Hydrochloricacid) | beta-1,2,3,4,5,6-Hexachlorocyclohexane + H2O <=> beta-2,3,4,5,6-Pentachlorocyclohexanol + Hydrochloric acid | C 00001 | - | BP3096 | -
006021: R05483 (1,2,4-Trichlorobenzene+Hydrochloricacid<=>1,3,4,6-Tetrachloro-1,4-cyclohexadiene) | Hydrochloric acid + 1,2,4-Trichlorobenzene <=> 1,3,4,6-Tetrachloro-1,4-cyclohexadiene | C 00001 | - | - | -
006023: R05484 (2,4,5-Trichloro-2,5-cyclohexadiene-1-ol<=>2,5-Dichlorophenol+Hydrochloricacid) | 2,4,5-Trichloro-2,5-cyclohexadiene-1-ol <=> Hydrochloric acid + 2,5-Dichlorophenol | C 00001 | - | - | -
007264: R05233 (trans-3-Chloro-2-propene-1-ol+NAD+<=>trans-3-Chloroallylaldehyde+NADH+H+) | trans-3-Chloro-2-propene-1-ol + NAD+ <=> trans-3-Chloroallyl aldehyde + NADH + H+ | C 00001 | - | BP2601 or BP2820 | -
007276: R05237 (trans-3-Chloroallylaldehyde+H2O<=>trans-3-Chloroacrylicacid+2H+) | trans-3-Chloroallyl aldehyde + H2O <=> trans-3-Chloroacrylic acid + 2 H+ | C 00001 | - | BP0360 | -
005828: R05511 (cis-2-Chloro-4-carboxymethylenebut-2-en-1,4-olide+H2O<=>2-Chloromaleylacetate) | cis-2-Chloro-4-carboxymethylenebut-2-en-1,4-olide + H2O <=> 2-Chloromaleylacetate | C 00001 | - | BP2713 or BP1256 | -
001223: R07136 ((2R)-3-Sulfolactate+NAD+<=>3-Sulfopyruvate+NADH+H+) | (2R)-3-Sulfolactate + NAD+ <=> 3-Sulfopyruvate + NADH + H+ | C 00001 | - | BP2365 | -
005823: R06838 (trans-4-Carboxymethylenebut-2-en-4-olide+H2O<=>2-Maleylacetate) | trans-4-Carboxymethylenebut-2-en-4-olide + H2O <=> 2-Maleylacetate | C 00001 | - | BP2713 or BP1256 | -
008267: R08121 (4-Fluoromuconolactone+H2O<=>2-Maleylacetate+Hydrofluoricacid) | 4-Fluoromuconolactone + H2O <=> Hydrofluoric acid + 2-Maleylacetate | C 00001 | - | BP1256 or BP2713 | -
008269: R08120 (5-Fluoromuconolactone+H2O<=>2-Maleylacetate+Hydrofluoricacid) | 5-Fluoromuconolactone + H2O <=> Hydrofluoric acid + 2-Maleylacetate | C 00001 | - | BP2713 or BP1256 | -
006912: R01771 (ATP+L-Homoserine<=>ADP+O-Phospho-L-homoserine) | L-Homoserine + ATP <=> O-Phospho-L-homoserine + ADP | C 00001 | - | BP1084 | -
005825: R05506 (Benzoylacetyl-CoA+CoA<=>Benzoyl-CoA+Acetyl-CoA) | Benzoylacetyl-CoA + CoA <=> Benzoyl-CoA + Acetyl-CoA | C 00001 | - | BP0668 or BP1784 or BP1995 | -
006322: R00586 (L-Serine+Acetyl-CoA<=>O-Acetyl-L-serine+CoA) | L-Serine + Acetyl-CoA <=> O-Acetyl-L-serine + CoA | C 00001 | - | BP1972 | -
009825: R00897 (O-Acetyl-L-serine+Hydrogensulfide<=>L-Cysteine+Acetate) | O-Acetyl-L-serine + Hydrogen sulfide <=> L-Cysteine + Acetate | C 00001 | - | BP0958 | -
007499: R00315 (ATP+Acetate<=>ADP+Acetylphosphate) | ATP + Acetate <=> Acetyl phosphate + ADP | C 00001 | - | BP1003 | -
002933: R00230 (Acetyl-CoA+Orthophosphate<=>CoA+Acetylphosphate) | Acetyl-CoA + Orthophosphate <=> Acetyl phosphate + CoA | C 00001 | - | BP1004 | -
010961: R00710 (Acetaldehyde+NAD++H2O<=>Acetate+NADH+H+) | Acetaldehyde + NAD+ + H2O <=> Acetate + NADH + H+ | C 00001 | - | BP0465 or BP0207 or BP0360 or BP2303 | -
002929: R00229 (ATP+Acetate+CoA<=>ADP+Acetyl-CoA+Orthophosphate) | ATP + Acetate + CoA <=> Acetyl-CoA + Orthophosphate + ADP | C 00001 | - | BP1350 or BP0661 | -
002869: R00209 (Pyruvate+CoA+NAD+<=>Acetyl-CoA+CO2+NADH+H+) | Pyruvate + CoA + NAD+ <=> Acetyl-CoA + CO2 + NADH + H+ | C 00001 | - | BP1121 or BP0995 or BP1126 or BP1729 or BP0629 | -
009281: R03168 (Acetyl-CoA+N6-Hydroxy-L-lysine<=>CoA+N6-Acetyl-N6-hydroxy-L-lysine) | N6-Hydroxy-L-lysine + Acetyl-CoA <=> N6-Acetyl-N6-hydroxy-L-lysine + CoA | C 00001 | - | BP2457 | -
010787: R05586 (3-Oxopimeloyl-CoA+CoA<=>Glutaryl-CoA+Acetyl-CoA) | 3-Oxopimeloyl-CoA + CoA <=> Glutaryl-CoA + Acetyl-CoA | C 00001 | - | BP0668 or BP1784 or BP1995 | -
010968: R00742 (ATP+Acetyl-CoA+HCO3-<=>ADP+Orthophosphate+Malonyl-CoA) | HCO3- + Acetyl-CoA + ATP <=> Malonyl-CoA + Orthophosphate + ADP | C 00001 | - | BP3181 | -
007525: R00351 (Citrate+CoA<=>Acetyl-CoA+H2O+Oxaloacetate) | Citrate + CoA <=> Oxaloacetate + Acetyl-CoA + H2O | C 00001 | - | BP1352 or BP2358 | -
010103: R06978 (L-2,4-Diaminobutanoate+Acetyl-CoA<=>N(gamma)-Acetyldiaminobutyrate+CoA) | Acetyl-CoA + L-2,4-Diaminobutanoate <=> N(gamma)-Acetyldiaminobutyrate + CoA | C 00001 | - | BP2215 | -
002927: R00228 (Acetaldehyde+CoA+NAD+<=>Acetyl-CoA+NADH+H+) | Acetaldehyde + CoA + NAD+ <=> Acetyl-CoA + NADH + H+ | C 00001 | - | BP2669 | -
010287: R00829 (Succinyl-CoA+Acetyl-CoA<=>CoA+3-Oxoadipyl-CoA) | Acetyl-CoA + Succinyl-CoA <=> 3-Oxoadipyl-CoA + CoA | C 00001 | - | BP0668 or BP1784 or BP1995 or BP2759 | -
007479: R02990 (Succinyl-CoA+3-Oxoadipate<=>Succinate+3-Oxoadipyl-CoA) | 3-Oxoadipate + Succinyl-CoA <=> 3-Oxoadipyl-CoA + Succinate | C 00001 | - | BP1788 or BP0221 or BP0222 or BP1789 | -
010957: R00714 (Succinatesemialdehyde+NADP++H2O<=>Succinate+NADPH+H+) | NADP+ + Succinate semialdehyde + H2O <=> NADPH + Succinate + H+ | C 00001 | - | BP1976 or BP0757 or BP3624 or BP0919 | -
010964: R00713 (Succinatesemialdehyde+NAD++H2O<=>Succinate+NADH+H+) | Succinate semialdehyde + NAD+ + H2O <=> Succinate + NADH + H+ | C 00001 | - | BP1976 or BP0919 or BP0757 | -
007137: R00479 (Isocitrate<=>Succinate+Glyoxylate) | Isocitrate <=> Glyoxylate + Succinate | C 00001 | - | BP2085 | -
001840: R02164 (Quinone+Succinate<=>Hydroquinone+Fumarate) | Quinone + Succinate <=> Hydroquinone + Fumarate | C 00001 | - | BP2360 or BP2648 or BP2361 | -
000391: R01085 (3-Fumarylpyruvate+H2O<=>Fumarate+Pyruvate) | 3-Fumarylpyruvate + H2O <=> Fumarate + Pyruvate | C 00001 | - | BP2532 | -
001016: R02320 (Nucleosidetriphosphate+Pyruvate<=>NDP+Phosphoenolpyruvate) | Nucleoside triphosphate + Pyruvate <=> NDP + Phosphoenolpyruvate | C 00001 | - | BP3333 | -
002868: R00200 (ATP+Pyruvate<=>ADP+Phosphoenolpyruvate) | ATP + Pyruvate <=> Phosphoenolpyruvate + ADP | C 00001 | - | BP3333 | -
005729: R00658 (2-Phospho-D-glycerate<=>Phosphoenolpyruvate+H2O) | 2-Phospho-D-glycerate <=> Phosphoenolpyruvate + H2O | C 00001 | - | BP2386 | -
003625: R00199 (ATP+Pyruvate+H2O<=>AMP+Phosphoenolpyruvate+Orthophosphate) | ATP + Pyruvate + H2O <=> Orthophosphate + AMP + Phosphoenolpyruvate | C 00001 | - | BP1436 | -
002954: R00216 ((S)-Malate+NADP+<=>Pyruvate+CO2+NADPH+H+) | (S)-Malate + NADP+ <=> NADPH + Pyruvate + CO2 + H+ | C 00001 | - | BP1120 or BP3456 | -
000395: R01087 (Maleicacid<=>Fumarate) | Maleic acid <=> Fumarate | C 00001 | - | BP0579 | -
010339: R09144 (TCEepoxide<=>Glyoxylate) | TCE epoxide <=> Glyoxylate | C 00001 | - | - | -
010596: R06941 ((3S)-3-Hydroxyadipyl-CoA+NAD+<=>3-Oxoadipyl-CoA+NADH+H+) | (3S)-3-Hydroxyadipyl-CoA + NAD+ <=> 3-Oxoadipyl-CoA + NADH + H+ | C 00001 | - | BP0217 or BP2038 or BP1917 | -
007731: R00355 (L-Aspartate+2-Oxoglutarate<=>Oxaloacetate+L-Glutamate) | L-Aspartate + 2-Oxoglutarate <=> L-Glutamate + Oxaloacetate | C 00001 | - | BP2292 or BP1319 | -
003684: R00114 (2L-Glutamate+NADP+<=>L-Glutamine+2-Oxoglutarate+NADPH+H+) | 2 L-Glutamate + NADP+ <=> 2-Oxoglutarate + L-Glutamine + NADPH + H+ | C 00001 | - | BP3753 or BP2926 or BP3754 | -
003059: R00253 (ATP+L-Glutamate+Ammonia<=>ADP+Orthophosphate+L-Glutamine) | L-Glutamate + ATP + Ammonia <=> L-Glutamine + Orthophosphate + ADP | C 00001 | - | BP1596 | -
004496: R00021 (2L-Glutamate+2Oxidizedferredoxin<=>L-Glutamine+2-Oxoglutarate+2Reducedferredoxin+2H+) | 2 L-Glutamate + 2 Oxidized ferredoxin <=> 2-Oxoglutarate + L-Glutamine + 2 Reduced ferredoxin + 2 H+ | C 00001 | - | BP3521 | -
003050: R00248 (L-Glutamate+NADP++H2O<=>2-Oxoglutarate+Ammonia+NADPH+H+) | L-Glutamate + NADP+ + H2O <=> 2-Oxoglutarate + NADPH + Ammonia + H+ | C 00001 | - | BP3754 or BP2926 or BP3753 | -
003088: R00268 (Oxalosuccinate<=>2-Oxoglutarate+CO2) | Oxalosuccinate <=> 2-Oxoglutarate + CO2 | C 00001 | - | BP2488 | -
003086: R00267 (Isocitrate+NADP+<=>2-Oxoglutarate+CO2+NADPH+H+) | Isocitrate + NADP+ <=> 2-Oxoglutarate + NADPH + CO2 + H+ | C 00001 | - | BP2488 | -
007504: R01648 (4-Aminobutanoate+2-Oxoglutarate<=>Succinatesemialdehyde+L-Glutamate) | 2-Oxoglutarate + 4-Aminobutanoate <=> L-Glutamate + Succinate semialdehyde | C 00001 | - | BP2298 or BP1977 | -
006213: R04173 (O-Phospho-L-serine+2-Oxoglutarate<=>3-Phosphonooxypyruvate+L-Glutamate) | 2-Oxoglutarate + O-Phospho-L-serine <=> L-Glutamate + 3-Phosphonooxypyruvate | C 00001 | - | BP0945 | -
007556: R00342 ((S)-Malate+NAD+<=>Oxaloacetate+NADH+H+) | (S)-Malate + NAD+ <=> Oxaloacetate + NADH + H+ | C 00001 | - | BP2365 | -
010900: R06893 (4-Hydroxyphenylacetate+H2O<=>Hydroquinone+Acetate) | 4-Hydroxyphenyl acetate + H2O <=> Acetate + Hydroquinone | C 00001 | - | BP2511 | -
006915: R00465 (Glycolate+NADP+<=>Glyoxylate+NADPH+H+) | Glycolate + NADP+ <=> Glyoxylate + NADPH + H+ | C 00002 | - | BP2304 or BP3543 | -
006932: R00472 ((S)-Malate+CoA<=>Acetyl-CoA+H2O+Glyoxylate) | CoA + (S)-Malate <=> Acetyl-CoA + Glyoxylate + H2O | C 00002 | - | BP3680 | -
003076: R00238 (2Acetyl-CoA<=>CoA+Acetoacetyl-CoA) | 2 Acetyl-CoA <=> CoA + Acetoacetyl-CoA | C 00002 | - | BP2099 or BP2557 or BP0422 or BP0332 or BP2059 | -
005657: R01975 ((S)-3-Hydroxybutanoyl-CoA+NAD+<=>Acetoacetyl-CoA+NADH+H+) | NAD+ + (S)-3-Hydroxybutanoyl-CoA <=> NADH + Acetoacetyl-CoA + H+ | C 00002 | - | BP1917 | -
003069: R00235 (ATP+Acetate+CoA<=>AMP+Diphosphate+Acetyl-CoA) | ATP + CoA + Acetate <=> AMP + Acetyl-CoA + Diphosphate | C 00002 | - | BP2409 | -
004992: R02537 (Phenylacetaldehyde+NADP++H2O<=>Phenylaceticacid+NADPH+H+) | Phenylacetaldehyde + NADP+ + H2O <=> Phenylacetic acid + NADPH + H+ | C 00001 | - | BP0207 or BP2303 or BP0465 | -
004996: R02536 (Phenylacetaldehyde+NAD++H2O<=>Phenylaceticacid+NADH+H+) | Phenylacetaldehyde + NAD+ + H2O <=> Phenylacetic acid + NADH + H+ | C 00001 | - | BP0207 or BP0465 or BP2303 | -
004998: R02539 (ATP+Phenylaceticacid+CoA<=>AMP+Diphosphate+Phenylacetyl-CoA) | Phenylacetic acid + ATP + CoA <=> Phenylacetyl-CoA + Diphosphate + AMP | C 00001 | - | BP2098 or BP2675 or BP3189 | -
000304: R09838 (Phenylacetyl-CoA+Oxygen+NADPH+H+<=>2-(1,2-Epoxy-1,2-dihydrophenyl)acetyl-CoA+H2O+NADP+) | Phenylacetyl-CoA + NADPH + Oxygen + H+ <=> NADP+ + 2-(1,2-Epoxy-1,2-dihydrophenyl)acetyl-CoA + H2O | C 00001 | - | BP2684 | -
005000: R02540 (2-Phenylacetamide+H2O<=>Phenylaceticacid+Ammonia) | 2-Phenylacetamide + H2O <=> Phenylacetic acid + Ammonia | C 00001 | - | BP1874 or BP2039 | -
000811: R01015 (D-Glyceraldehyde3-phosphate<=>Glyceronephosphate) | D-Glyceraldehyde 3-phosphate <=> Glycerone phosphate | C 00002 | - | BP0801 | -
005830: R05510 (Protoanemonin+H2O<=>cis-Acetylacrylate) | Protoanemonin + H2O <=> cis-Acetylacrylate | C 00002 | - | BP1256 or BP2713 | -
003670: R00131 (Urea+H2O<=>CO2+2Ammonia) | Urea + H2O <=> 2 Ammonia + CO2 | C 00001 | - | BP3171 or BP3169 or BP3168 | -
002334: R02103 (Xanthine+NAD++H2O<=>Urate+NADH+H+) | Xanthine + NAD+ + H2O <=> Urate + NADH + H+ | C 00001 | - | BP0576 | -
004994: R03868 (Maleylpyruvate<=>3-Fumarylpyruvate) | Maleylpyruvate <=> 3-Fumarylpyruvate | C 00001 | - | BP1238 | -
006720: R07985 (2-Formylglutarate+NADH+H+<=>(S)-2-(Hydroxymethyl)glutarate+NAD+) | 2-Formylglutarate + NADH + H+ <=> (S)-2-(Hydroxymethyl)glutarate + NAD+ | C 00001 | - | BP1169 | -
006731: R05305 (3-Hydroxypimeloyl-CoA+NAD+<=>3-Oxopimeloyl-CoA+NADH+H+) | 3-Hydroxypimeloyl-CoA + NAD+ <=> 3-Oxopimeloyl-CoA + NADH + H+ | C 00001 | - | BP1917 | -
005642: R10013 ((2R,3R)-3-Methylglutamyl-5-semialdehyde-N6-lysine<=>L-Pyrrolysine+H2O) | (2R,3R)-3-Methylglutamyl-5-semialdehyde-N6-lysine <=> L-Pyrrolysine + H2O | C 00001 | - | - | -
003460: R01419 (Benzaldehyde+NAD++H2O<=>Benzoate+NADH+H+) | NAD+ + Benzaldehyde + H2O <=> NADH + Benzoate + H+ | C 00002 | - | BP2678 | -
010838: R05590 (Benzamide+H2O<=>Benzoate+Ammonia) | Benzamide + H2O <=> Benzoate + Ammonia | C 00002 | - | BP1874 or BP2039 | -
003530: R01422 (ATP+Benzoate+CoA<=>AMP+Diphosphate+Benzoyl-CoA) | ATP + CoA + Benzoate <=> AMP + Benzoyl-CoA + Diphosphate | C 00002 | - | BP2377 or BP0311 | -
000611: R09885 (9alpha-Hydroxyandrosta-1,4-diene-3,17-dione<=>3-Hydroxy-9,10-secoandrosta-1,3,5(10)-triene-9,17-dione) | 9alpha-Hydroxyandrosta-1,4-diene-3,17-dione <=> 3-Hydroxy-9,10-secoandrosta-1,3,5(10)-triene-9,17-dione | C 00002 | - | - | -
006982: R00405 (ATP+Succinate+CoA<=>ADP+Orthophosphate+Succinyl-CoA) | ATP + CoA + Succinate <=> Orthophosphate + Succinyl-CoA + ADP | C 00002 | - | BP2540 or BP0672 or BP2541 | -
000589: R08549 (2-Oxoglutarate+CoA+NAD+<=>Succinyl-CoA+CO2+NADH+H+) | CoA + NAD+ + 2-Oxoglutarate <=> CO2 + NADH + Succinyl-CoA + H+ | C 00002 | - | BP1124 or BP1729 or BP0995 or BP1126 or BP1125 | -
004563: R01293 (4-Hydroxybenzaldehyde+NAD++H2O<=>4-Hydroxybenzoate+NADH+H+) | NAD+ + 4-Hydroxybenzaldehyde + H2O <=> NADH + 4-Hydroxybenzoate + H+ | C 00002 | - | BP2678 | -
010602: R06968 (Melamine+H2O<=>Ammeline+Ammonia) | Melamine + H2O <=> Ammeline + Ammonia | C 00001 | - | BP3669 | -
005647: R09030 (D-Allose6-phosphate<=>D-Allulose6-phosphate) | D-Allose 6-phosphate <=> D-Allulose 6-phosphate | C 00002 | - | BP2339 | -
005662: R01977 ((R)-3-Hydroxybutanoyl-CoA+NADP+<=>Acetoacetyl-CoA+NADPH+H+) | (R)-3-Hydroxybutanoyl-CoA + NADP+ <=> Acetoacetyl-CoA + NADPH + H+ | C 00001 | - | BP1150 or BP0772 | -
005659: R01976 ((S)-3-Hydroxybutanoyl-CoA+NADP+<=>Acetoacetyl-CoA+NADPH+H+) | NADP+ + (S)-3-Hydroxybutanoyl-CoA <=> Acetoacetyl-CoA + NADPH + H+ | C 00001 | - | BP0217 or BP2038 | -
003494: R02735 (LL-2,6-Diaminoheptanedioate<=>meso-2,6-Diaminoheptanedioate) | LL-2,6-Diaminoheptanedioate <=> meso-2,6-Diaminoheptanedioate | C 00001 | - | BP3074 | -
006893: R00451 (meso-2,6-Diaminoheptanedioate<=>L-Lysine+CO2) | meso-2,6-Diaminoheptanedioate <=> L-Lysine + CO2 | C 00001 | - | BP3653 | -
000400: R01082 ((S)-Malate<=>Fumarate+H2O) | (S)-Malate <=> Fumarate + H2O | C 00002 | - | BP0248 | -
004463: R01364 (Acetoacetate+Fumarate<=>4-Fumarylacetoacetate+H2O) | Fumarate + Acetoacetate <=> 4-Fumarylacetoacetate + H2O | C 00002 | - | BP3135 | -
010021: R04365 (Succinyl-CoA+2,3,4,5-Tetrahydrodipicolinate+H2O<=>CoA+N-Succinyl-2-L-amino-6-oxoheptanedioate) | 2,3,4,5-Tetrahydrodipicolinate + Succinyl-CoA + H2O <=> N-Succinyl-2-L-amino-6-oxoheptanedioate + CoA | C 00001 | - | BP1764 | -
007608: R01635 (4,5-Dihydroxyphthalate<=>3,4-Dihydroxybenzoate+CO2) | 4,5-Dihydroxyphthalate <=> CO2 + 3,4-Dihydroxybenzoate | C 00002 | - | BP0683 | -
001083: R02262 (L-Fuculose1-phosphate<=>Glyceronephosphate+(S)-Lactaldehyde) | L-Fuculose 1-phosphate <=> Glycerone phosphate + (S)-Lactaldehyde | C 00001 | - | BP2662 | -
000813: R01016 (Glyceronephosphate<=>Methylglyoxal+Orthophosphate) | Glycerone phosphate <=> Methylglyoxal + Orthophosphate | C 00001 | - | BP1806 | -
000410: R01070 (beta-D-Fructose1,6-bisphosphate<=>Glyceronephosphate+D-Glyceraldehyde3-phosphate) | beta-D-Fructose 1,6-bisphosphate <=> Glycerone phosphate + D-Glyceraldehyde 3-phosphate | C 00001 | - | BP1519 | -
005017: R02568 (D-Fructose1-phosphate<=>Glyceronephosphate+D-Glyceraldehyde) | D-Fructose 1-phosphate <=> Glycerone phosphate + D-Glyceraldehyde | C 00001 | - | BP1519 | -
006807: R01829 (Sedoheptulose1,7-bisphosphate<=>Glyceronephosphate+D-Erythrose4-phosphate) | Sedoheptulose 1,7-bisphosphate <=> D-Erythrose 4-phosphate + Glycerone phosphate | C 00001 | - | BP1519 | -
000366: R01068 (D-Fructose1,6-bisphosphate<=>Glyceronephosphate+D-Glyceraldehyde3-phosphate) | D-Fructose 1,6-bisphosphate <=> Glycerone phosphate + D-Glyceraldehyde 3-phosphate | C 00001 | - | BP1519 | -
006808: R01827 (Sedoheptulose7-phosphate+D-Glyceraldehyde3-phosphate<=>D-Erythrose4-phosphate+beta-D-Fructose6-phosphate) | Sedoheptulose 7-phosphate + D-Glyceraldehyde 3-phosphate <=> D-Erythrose 4-phosphate + beta-D-Fructose 6-phosphate | C 00001 | - | BP1451 | -
003500: R02740 (alpha-D-Glucose6-phosphate<=>beta-D-Fructose6-phosphate) | alpha-D-Glucose 6-phosphate <=> beta-D-Fructose 6-phosphate | C 00001 | - | BP3142 | -
010238: R00858 (Hydrogensulfide+3NADP++3H2O<=>Sulfite+3NADPH+3H+) | 3 NADP+ + Hydrogen sulfide + 3 H2O <=> 3 NADPH + Sulfite + 3 H+ | C 00001 | - | BP1209 | -
010473: R00751 (L-Threonine<=>Glycine+Acetaldehyde) | L-Threonine <=> Glycine + Acetaldehyde | C 00001 | - | BP2407 | -
005792: R09099 (L-Serine+5,6,7,8-Tetrahydromethanopterin<=>5,10-Methylenetetrahydromethanopterin+Glycine+H2O) | L-Serine + 5,6,7,8-Tetrahydromethanopterin <=> 5,10-Methylenetetrahydromethanopterin + Glycine + H2O | C 00001 | - | BP2952 | -
009580: R00945 (5,10-Methylenetetrahydrofolate+Glycine+H2O<=>Tetrahydrofolate+L-Serine) | 5,10-Methylenetetrahydrofolate + Glycine + H2O <=> L-Serine + Tetrahydrofolate | C 00001 | - | BP2952 | -
006352: R00582 (O-Phospho-L-serine+H2O<=>L-Serine+Orthophosphate) | O-Phospho-L-serine + H2O <=> L-Serine + Orthophosphate | C 00001 | - | BP0240 or BP2230 or BP0863 | -
010477: R00754 (Ethanol+NAD+<=>Acetaldehyde+NADH+H+) | Ethanol + NAD+ <=> Acetaldehyde + NADH + H+ | C 00001 | - | BP2820 or BP2601 | -
010963: R00747 (Phosphonoacetaldehyde+H2O<=>Acetaldehyde+Orthophosphate) | Phosphonoacetaldehyde + H2O <=> Orthophosphate + Acetaldehyde | C 00001 | - | BP2275 | -
010009: R03033 (D-Galactonate<=>2-Dehydro-3-deoxy-D-galactonate+H2O) | D-Galactonate <=> 2-Dehydro-3-deoxy-D-galactonate + H2O | C 00001 | - | BP1161 | -
005206: R01172 (Butanal+CoA+NAD+<=>Butanoyl-CoA+NADH+H+) | Butanal + CoA + NAD+ <=> Butanoyl-CoA + NADH + H+ | C 00001 | - | BP2669 | -
005209: R01175 (Butanoyl-CoA+FAD<=>FADH2+Crotonoyl-CoA) | Butanoyl-CoA + FAD <=> Crotonoyl-CoA + FADH2 | C 00001 | - | BP3308 or BP1445 or BP0964 or BP3191 or BP0653 or BP0310 or BP0421 or BP0640 | -
004394: R02672 (4-Hydroxyphenylglyoxylate<=>4-Hydroxybenzaldehyde+CO2) | 4-Hydroxyphenylglyoxylate <=> 4-Hydroxybenzaldehyde + CO2 | C 00001 | - | BP1535 | -
007656: R11049 (5-(N-Methyl-4,5-dihydro-1H-pyrrol-2-yl)pyridin-2-ol+H2O<=>6-Hydroxypseudooxynicotine) | 5-(N-Methyl-4,5-dihydro-1H-pyrrol-2-yl)pyridin-2-ol + H2O <=> 6-Hydroxypseudooxynicotine | C 00001 | - | - | -
010442: R00762 (D-Fructose1,6-bisphosphate+H2O<=>D-Fructose6-phosphate+Orthophosphate) | D-Fructose 1,6-bisphosphate + H2O <=> D-Fructose 6-phosphate + Orthophosphate | C 00001 | - | BP0868 | -
006105: R04109 (L-Glutamyl-tRNA(Glu)+NADPH+H+<=>(S)-4-Amino-5-oxopentanoate+tRNA(Glu)+NADP+) | L-Glutamyl-tRNA(Glu) + NADPH + H+ <=> tRNA(Glu) + (S)-4-Amino-5-oxopentanoate + NADP+ | C 00001 | - | BP0677 | -
007439: R05289 (p-Tolualdehyde+NADP++H2O<=>Toluate+NADPH+H+) | p-Tolualdehyde + NADP+ + H2O <=> Toluate + NADPH + H+ | C 00001 | - | BP2678 | -
007438: R05286 (Chloroacetaldehyde+NAD++H2O<=>Chloroaceticacid+NADH+H+) | Chloroacetaldehyde + NAD+ + H2O <=> Chloroacetic acid + NADH + H+ | C 00001 | - | BP0360 | -
004184: R01305 (4-Hydroxyphenacylalcohol+Oxygen<=>4-Hydroxybenzoate+Formate) | 4-Hydroxyphenacyl alcohol + Oxygen <=> Formate + 4-Hydroxybenzoate | C 00001 | - | BP3664 | -
006379: R00519 (Formate+NAD+<=>H++CO2+NADH) | Formate + NAD+ <=> CO2 + NADH + H+ | C 00001 | - | BP1513 | -
010340: R09145 (TCEepoxide<=>Formate) | TCE epoxide <=> Formate | C 00001 | - | - | -
004170: R01300 (ATP+4-Hydroxybenzoate+CoA<=>AMP+Diphosphate+4-Hydroxybenzoyl-CoA) | 4-Hydroxybenzoate + ATP + CoA <=> 4-Hydroxybenzoyl-CoA + Diphosphate + AMP | C 00001 | - | BP0778 | -
006361: R00529 (ATP+Sulfate<=>Diphosphate+Adenylylsulfate) | Sulfate + ATP <=> Adenylyl sulfate + Diphosphate | C 00001 | - | BP0970A | -
005037: R01224 (5-Methyltetrahydrofolate+NADP+<=>5,10-Methylenetetrahydrofolate+NADPH+H+) | 5-Methyltetrahydrofolate + NADP+ <=> NADPH + 5,10-Methylenetetrahydrofolate + H+ | C 00001 | - | BP3066 | -
004972: R01220 (5,10-Methylenetetrahydrofolate+NADP+<=>5,10-Methenyltetrahydrofolate+NADPH) | NADP+ + 5,10-Methylenetetrahydrofolate <=> NADPH + 5,10-Methenyltetrahydrofolate | C 00001 | - | BP0990 | -
007462: R01655 (5,10-Methenyltetrahydrofolate+H2O<=>10-Formyltetrahydrofolate+H+) | 5,10-Methenyltetrahydrofolate + H2O <=> 10-Formyltetrahydrofolate + H+ | C 00001 | - | BP0990 | -
009404: R04475 (N-Succinyl-LL-2,6-diaminoheptanedioate+2-Oxoglutarate<=>N-Succinyl-2-L-amino-6-oxoheptanedioate+L-Glutamate) | 2-Oxoglutarate + N-Succinyl-LL-2,6-diaminoheptanedioate <=> L-Glutamate + N-Succinyl-2-L-amino-6-oxoheptanedioate | C 00002 | - | BP2785 | -
005053: R03893 (cis-4-Carboxymethylenebut-2-en-4-olide+H2O<=>2-Maleylacetate) | cis-4-Carboxymethylenebut-2-en-4-olide + H2O <=> 2-Maleylacetate | C 00002 | - | BP1256 or BP2713 | -
006388: R01845 (Sedoheptulose1,7-bisphosphate+H2O<=>Sedoheptulose7-phosphate+Orthophosphate) | Sedoheptulose 1,7-bisphosphate + H2O <=> Orthophosphate + Sedoheptulose 7-phosphate | C 00002 | - | BP0868 | -
007016: R01741 (D-Gluconicacid+FAD<=>2-Keto-D-gluconicacid+FADH2) | D-Gluconic acid + FAD <=> FADH2 + 2-Keto-D-gluconic acid | C 00001 | - | BP0692 | -
006162: R01931 (Thiosulfate+Cyanideion<=>Sulfite+Thiocyanate) | Thiosulfate + Cyanide ion <=> Sulfite + Thiocyanate | C 00002 | - | BP0818 or BP0606 | -
004607: R07476 ((2R)-O-Phospho-3-sulfolactate<=>Sulfite+Phosphoenolpyruvate) | (2R)-O-Phospho-3-sulfolactate <=> Sulfite + Phosphoenolpyruvate | C 00002 | - | BP0923 | -
007515: R00345 (Orthophosphate+Oxaloacetate<=>H2O+Phosphoenolpyruvate+CO2) | Oxaloacetate + Orthophosphate <=> CO2 + Phosphoenolpyruvate + H2O | C 00002 | - | BP0215 | -
010394: R10147 (L-Aspartate4-semialdehyde+Pyruvate<=>(2S,4S)-4-Hydroxy-2,3,4,5-tetrahydrodipicolinate+H2O) | L-Aspartate 4-semialdehyde + Pyruvate <=> (2S,4S)-4-Hydroxy-2,3,4,5-tetrahydrodipicolinate + H2O | C 00002 | - | BP3687 or BP0644 or BP3546 or BP1570 or BP2654 | -
006242: R04198 (2,3,4,5-Tetrahydrodipicolinate+NAD++H2O<=>(2S,4S)-4-Hydroxy-2,3,4,5-tetrahydrodipicolinate+NADH+H+) | NAD+ + 2,3,4,5-Tetrahydrodipicolinate + H2O <=> NADH + (2S,4S)-4-Hydroxy-2,3,4,5-tetrahydrodipicolinate + H+ | C 00002 | - | BP2509 | -
010153: R03026 ((S)-3-Hydroxybutanoyl-CoA<=>Crotonoyl-CoA+H2O) | (S)-3-Hydroxybutanoyl-CoA <=> Crotonoyl-CoA + H2O | C 00002 | - | BP2677 or BP0635 or BP2063 or BP0534 or BP0027 or BP0029 or BP0662 or BP0145 or BP0627 or BP2093 or BP2550 or BP0639 or BP0669 or BP1782 or BP3304 or BP1808 or BP1446 or BP1536 or BP3317 or BP1702 or BP3277 or BP3305 or BP1781 or BP0309 or BP3844 or BP3198 | -
009999: R03027 ((R)-3-Hydroxybutanoyl-CoA<=>Crotonoyl-CoA+H2O) | (R)-3-Hydroxybutanoyl-CoA <=> Crotonoyl-CoA + H2O | C 00002 | - | BP3706 | -
007278: R05234 (cis-3-Chloro-2-propene-1-ol+NAD+<=>cis-3-Chloroallylaldehyde+NADH+H+) | cis-3-Chloro-2-propene-1-ol + NAD+ <=> cis-3-Chloroallyl aldehyde + NADH + H+ | C 00001 | - | BP2601 or BP2820 | -
007237: R05238 (cis-3-Chloroallylaldehyde+H2O<=>cis-3-Chloroacrylicacid+2H+) | cis-3-Chloroallyl aldehyde + H2O <=> cis-3-Chloroacrylic acid + 2 H+ | C 00001 | - | BP0360 | -
008367: R03321 (beta-D-Glucose6-phosphate<=>beta-D-Fructose6-phosphate) | beta-D-Glucose 6-phosphate <=> beta-D-Fructose 6-phosphate | C 00002 | - | BP3142 | -
002426: R04780 (beta-D-Fructose1,6-bisphosphate+H2O<=>beta-D-Fructose6-phosphate+Orthophosphate) | beta-D-Fructose 1,6-bisphosphate + H2O <=> Orthophosphate + beta-D-Fructose 6-phosphate | C 00002 | - | BP0868 | -
001723: R03543 (Benzene+Oxygen+NADH+H+<=>cis-1,2-Dihydrobenzene-1,2-diol+NAD+) | Benzene + Oxygen + NADH + H+ <=> cis-1,2-Dihydrobenzene-1,2-diol + NAD+ | C 00001 | - | BP2804 | -
003908: R00084 (4Porphobilinogen+H2O<=>Hydroxymethylbilane+4Ammonia) | 4 Porphobilinogen + H2O <=> Hydroxymethylbilane + 4 Ammonia | C 00002 | - | BP2537 | -
007048: R11176 (N-Methylmyosmine+H2O<=>Pseudooxynicotine) | N-Methylmyosmine + H2O <=> Pseudooxynicotine | C 00001 | - | - | -
009469: R00959 (D-Glucose1-phosphate<=>alpha-D-Glucose6-phosphate) | D-Glucose 1-phosphate <=> alpha-D-Glucose 6-phosphate | C 00001 | - | BP3141 | -
003482: R02739 (alpha-D-Glucose6-phosphate<=>beta-D-Glucose6-phosphate) | alpha-D-Glucose 6-phosphate <=> beta-D-Glucose 6-phosphate | C 00001 | - | BP3142 | -
010807: R05575 ((Hydroxymethylphenyl)succinyl-CoA+NAD+<=>Benzoylsuccinyl-CoA+NADH+H+) | (Hydroxymethylphenyl)succinyl-CoA + NAD+ <=> Benzoylsuccinyl-CoA + NADH + H+ | C 00001 | - | BP1917 | -
004809: R02519 (Homogentisate+Oxygen<=>4-Maleylacetoacetate) | Homogentisate + Oxygen <=> 4-Maleylacetoacetate | C 00001 | - | BP3134 | -
009322: R03181 (4-Maleylacetoacetate<=>4-Fumarylacetoacetate) | 4-Maleylacetoacetate <=> 4-Fumarylacetoacetate | C 00001 | - | BP1238 | -
009274: R03165 (Hydroxymethylbilane<=>UroporphyrinogenIII+H2O) | Hydroxymethylbilane <=> Uroporphyrinogen III + H2O | C 00001 | - | BP2536 | -
009577: R03194 (2S-Adenosyl-L-methionine+UroporphyrinogenIII<=>2S-Adenosyl-L-homocysteine+Precorrin2) | 2 S-Adenosyl-L-methionine + Uroporphyrinogen III <=> Precorrin 2 + 2 S-Adenosyl-L-homocysteine | C 00001 | - | BP2535 or BP1055 | -
004134: R03947 (Precorrin2+NAD+<=>Sirohydrochlorin+NADH+H+) | Precorrin 2 + NAD+ <=> Sirohydrochlorin + NADH + H+ | C 00001 | - | BP1055 | -
002896: R01521 (beta-D-Glucose+NADP+<=>D-Glucono-1,5-lactone+NADPH+H+) | beta-D-Glucose + NADP+ <=> D-Glucono-1,5-lactone + NADPH + H+ | C 00002 | - | BP2854 | -
002894: R01520 (beta-D-Glucose+NAD+<=>D-Glucono-1,5-lactone+NADH+H+) | NAD+ + beta-D-Glucose <=> D-Glucono-1,5-lactone + NADH + H+ | C 00001 | - | BP2854 | -
000909: R01033 (2-Chlorobenzoate+Oxygen+NADH<=>Cl-+Catechol+NAD++CO2) | Oxygen + 2-Chlorobenzoate + NADH <=> CO2 + Cl- + Catechol + NAD+ | C 00001 | - | BP2091 | -
010290: R00823 (Anthranilate+Oxygen+NADH+H+<=>Catechol+Ammonia+CO2+NAD+) | Anthranilate + Oxygen + NADH + H+ <=> Ammonia + CO2 + Catechol + NAD+ | C 00001 | - | BP0583 or BP0584 or BP2092 | -
010284: R00825 (Anthranilate+Oxygen+NADPH+H+<=>Catechol+Ammonia+CO2+NADP+) | NADPH + Anthranilate + Oxygen + H+ <=> NADP+ + Ammonia + CO2 + Catechol | C 00001 | - | BP0584 or BP2092 or BP0583 | -
000915: R03696 (L-threo-3-Methylaspartate<=>Mesaconate+Ammonia) | L-threo-3-Methylaspartate <=> Mesaconate + Ammonia | C 00001 | - | BP0806 | -
010754: R06917 (1-Hydroxymethylnaphthalene+NAD+<=>1-Naphthaldehyde+NADH+H+) | 1-Hydroxymethylnaphthalene + NAD+ <=> 1-Naphthaldehyde + NADH + H+ | C 00001 | - | BP2601 or BP2820 | -
010731: R06927 ((2-Naphthyl)methanol+NAD+<=>2-Naphthaldehyde+NADH+H+) | (2-Naphthyl)methanol + NAD+ <=> 2-Naphthaldehyde + NADH + H+ | C 00001 | - | BP2601 or BP2820 | -
004411: R01325 (Citrate<=>cis-Aconitate+H2O) | Citrate <=> cis-Aconitate + H2O | C 00001 | - | BP2824 or BP2369 or BP0647 or BP2014 or BP2613 | -
006254: R01900 (Isocitrate<=>cis-Aconitate+H2O) | Isocitrate <=> cis-Aconitate + H2O | C 00001 | - | BP0647 or BP2369 or BP2824 or BP2014 or BP2613 | -
006833: R05375 (4-Hydroxyphthalate<=>3-Hydroxybenzoate+CO2) | 4-Hydroxyphthalate <=> 3-Hydroxybenzoate + CO2 | C 00001 | - | BP0683 | -
003196: R07667 (3-Hydroxybenzaldehyde+NAD++H2O<=>3-Hydroxybenzoate+NADH+H+) | 3-Hydroxybenzaldehyde + NAD+ + H2O <=> 3-Hydroxybenzoate + NADH + H+ | C 00001 | - | BP2678 | -
006601: R05368 (cis-1,3-Dichloropropene+H2O<=>cis-3-Chloro-2-propene-1-ol+Hydrochloricacid) | H2O + cis-1,3-Dichloropropene <=> cis-3-Chloro-2-propene-1-ol + Hydrochloric acid | C 00002 | - | BP3096 | -
006849: R05370 (2,4,5-Trichloro-2,5-cyclohexadiene-1-ol+H2O<=>2,5-Dichloro-2,5-cyclohexadiene-1,4-diol+Hydrochloricacid) | 2,4,5-Trichloro-2,5-cyclohexadiene-1-ol + H2O <=> 2,5-Dichloro-2,5-cyclohexadiene-1,4-diol + Hydrochloric acid | C 00002 | - | BP3096 | -
000735: R07168 (5-Methyltetrahydrofolate+NAD+<=>5,10-Methylenetetrahydrofolate+NADH+H+) | NAD+ + 5-Methyltetrahydrofolate <=> 5,10-Methylenetetrahydrofolate + NADH + H+ | C 00002 | - | BP3066 | -
010962: R00711 (Acetaldehyde+NADP++H2O<=>Acetate+NADPH+H+) | Acetaldehyde + NADP+ + H2O <=> Acetate + NADPH + H+ | C 00002 | - | BP0207 or BP2303 or BP0465 | -
010130: R06983 (S-(Hydroxymethyl)glutathione+NAD+<=>S-Formylglutathione+NADH+H+) | NAD+ + S-(Hydroxymethyl)glutathione <=> NADH + S-Formylglutathione + H+ | C 00002 | - | BP3751 | -
006358: R00527 (S-Formylglutathione+H2O<=>Formate+Glutathione) | S-Formylglutathione + H2O <=> Glutathione + Formate | C 00002 | - | BP3750 | -
003366: R05076 (L-erythro-3-Methylmalyl-CoA<=>2-Methylfumaryl-CoA+H2O) | L-erythro-3-Methylmalyl-CoA <=> 2-Methylfumaryl-CoA + H2O | C 00001 | - | BP0436 | -
010117: R06982 (Glutathione+Formaldehyde<=>S-(Hydroxymethyl)glutathione) | Formaldehyde + Glutathione <=> S-(Hydroxymethyl)glutathione | C 00001 | - | - | -
006887: R00448 (L-Lysine+Oxygen+NADPH+H+<=>N6-Hydroxy-L-lysine+NADP++H2O) | Oxygen + L-Lysine + NADPH + H+ <=> N6-Hydroxy-L-lysine + NADP+ + H2O | C 00002 | - | BP2456 | -
010597: R06942 (5-Carboxy-2-pentenoyl-CoA+H2O<=>(3S)-3-Hydroxyadipyl-CoA) | 5-Carboxy-2-pentenoyl-CoA + H2O <=> (3S)-3-Hydroxyadipyl-CoA | C 00001 | - | BP0309 or BP1781 or BP0635 or BP0669 or BP0534 or BP1446 or BP1702 or BP3304 or BP0662 or BP2063 or BP0027 or BP3198 or BP3277 or BP0639 or BP2550 or BP1536 or BP0627 or BP1782 or BP3305 or BP1808 or BP3844 or BP2677 or BP3317 or BP0029 or BP2093 or BP0145 | -
010362: R09136 (2,3,5-Trichlorodienelactone+H2O<=>2,3,5-Trichloromaleylacetate) | 2,3,5-Trichlorodienelactone + H2O <=> 2,3,5-Trichloromaleylacetate | C 00002 | - | BP1256 or BP2713 | -
010332: R09149 (Trichloroethanol<=>Chloral) | Trichloroethanol <=> Chloral | C 00001 | - | - | -
010336: R09143 (TCEepoxide<=>Dichloroacetate) | TCE epoxide <=> Dichloroacetate | C 00001 | - | - | -
010335: R09142 (TCEepoxide<=>CO) | TCE epoxide <=> CO | C 00001 | - | - | -
009710: R09274 (4-Carboxy-2-hydroxy-6-methoxy-6-oxohexa-2,4-dienoate<=>2-Pyrone-4,6-dicarboxylate+Methanol) | 4-Carboxy-2-hydroxy-6-methoxy-6-oxohexa-2,4-dienoate <=> Methanol + 2-Pyrone-4,6-dicarboxylate | C 00001 | - | - | -
006678: R07947 (2,6-Dihydroxypseudooxynicotine<=>2,6-Dihydroxy-N-methylmyosmine+H2O) | 2,6-Dihydroxypseudooxynicotine <=> 2,6-Dihydroxy-N-methylmyosmine + H2O | C 00002 | - | - | -
006691: R07948 (22,3,6-Trihydroxypyridine+2Oxygen<=>Bluepigment+2Hydrogenperoxide) | 2 Oxygen + 2 2,3,6-Trihydroxypyridine <=> 2 Hydrogen peroxide + Blue pigment | C 00001 | - | - | -
010796: R05569 (Deisopropyldeethylatrazine+H2O<=>2-Chloro-4-hydroxy-6-amino-1,3,5-triazine+Ammonia) | Deisopropyldeethylatrazine + H2O <=> 2-Chloro-4-hydroxy-6-amino-1,3,5-triazine + Ammonia | C 00001 | - | BP3669 | -
010094: R05663 (2-Methylbenzaldehyde+NADP++H2O<=>o-Toluate+NADPH+H+) | 2-Methylbenzaldehyde + NADP+ + H2O <=> o-Toluate + NADPH + H+ | C 00001 | - | BP2678 | -
010097: R05664 (3-Methylbenzaldehyde+NADP++H2O<=>m-Methylbenzoate+NADPH+H+) | 3-Methylbenzaldehyde + NADP+ + H2O <=> m-Methylbenzoate + NADPH + H+ | C 00001 | - | BP2678 | -
004290: R00036 (25-Aminolevulinate<=>Porphobilinogen+2H2O) | 2 5-Aminolevulinate <=> Porphobilinogen + 2 H2O | C 00001 | - | BP3648 | -
006241: R04199 (2,3,4,5-Tetrahydrodipicolinate+NADP++H2O<=>(2S,4S)-4-Hydroxy-2,3,4,5-tetrahydrodipicolinate+NADPH+H+) | NADP+ + 2,3,4,5-Tetrahydrodipicolinate + H2O <=> (2S,4S)-4-Hydroxy-2,3,4,5-tetrahydrodipicolinate + NADPH + H+ | C 00001 | - | BP2509 | -
009750: R09222 (2-Chloro-5-methyl-cis-dienelactone+H2O<=>2-Chloro-5-methylmaleylacetate) | 2-Chloro-5-methyl-cis-dienelactone + H2O <=> 2-Chloro-5-methylmaleylacetate | C 00001 | - | BP1256 or BP2713 | -
009748: R09220 (3-Chloro-2-methyldienelactone+H2O<=>3-Chloro-2-methylmaleylacetate) | 3-Chloro-2-methyldienelactone + H2O <=> 3-Chloro-2-methylmaleylacetate | C 00001 | - | BP1256 or BP2713 | -
009989: R03045 (3-Hydroxypropionyl-CoA<=>Propenoyl-CoA+H2O) | 3-Hydroxypropionyl-CoA <=> Propenoyl-CoA + H2O | C 00001 | - | BP0534 or BP0669 or BP3277 or BP0027 or BP0029 or BP1446 or BP3304 or BP0639 or BP3317 or BP1808 or BP2677 or BP2093 or BP3305 or BP0309 or BP0627 or BP3844 or BP1702 or BP0635 or BP2063 or BP1781 or BP3198 or BP1536 or BP0662 or BP2550 or BP1782 or BP0145 | -
006011: R06786 (3-(3-Hydroxyphenyl)propanoicacid+Oxygen+NADH+H+<=>3-(2,3-Dihydroxyphenyl)propanoate+H2O+NAD+) | 3-(3-Hydroxyphenyl)propanoic acid + Oxygen + NADH + H+ <=> 3-(2,3-Dihydroxyphenyl)propanoate + NAD+ + H2O | C 00001 | - | BP3131 | -
000372: R01049 (ATP+D-Ribose5-phosphate<=>AMP+5-Phospho-alpha-D-ribose1-diphosphate) | ATP + D-Ribose 5-phosphate <=> 5-Phospho-alpha-D-ribose 1-diphosphate + AMP | C 00001 | - | BP3125 | -
006007: R06787 (trans-3-Hydroxycinnamate+Oxygen+NADH+H+<=>trans-2,3-Dihydroxycinnamate+H2O+NAD+) | trans-3-Hydroxycinnamate + Oxygen + NADH + H+ <=> trans-2,3-Dihydroxycinnamate + NAD+ + H2O | C 00001 | - | BP3131 | -
010084: R06990 ((S)-5-Oxo-2,5-dihydrofuran-2-acetate<=>2-Oxo-2,3-dihydrofuran-5-acetate) | (S)-5-Oxo-2,5-dihydrofuran-2-acetate <=> 2-Oxo-2,3-dihydrofuran-5-acetate | C 00001 | - | BP0223 | -
007476: R02991 (2-Oxo-2,3-dihydrofuran-5-acetate+H2O<=>3-Oxoadipate) | 2-Oxo-2,3-dihydrofuran-5-acetate + H2O <=> 3-Oxoadipate | C 00001 | - | BP2114 or BP0225 | -
001814: R03470 (2-Carboxy-2,5-dihydro-5-oxofuran-2-acetate<=>2-Oxo-2,3-dihydrofuran-5-acetate+CO2) | 2-Carboxy-2,5-dihydro-5-oxofuran-2-acetate <=> 2-Oxo-2,3-dihydrofuran-5-acetate + CO2 | C 00001 | - | BP0231 | -
000385: R01056 (D-Ribose5-phosphate<=>D-Ribulose5-phosphate) | D-Ribose 5-phosphate <=> D-Ribulose 5-phosphate | C 00001 | - | BP2339 | -
006274: R01899 (Isocitrate+NADP+<=>Oxalosuccinate+NADPH+H+) | Isocitrate + NADP+ <=> Oxalosuccinate + NADPH + H+ | C 00001 | - | BP2488 | -
010293: R00815 (Phenol+Oxygen+NADPH+H+<=>Catechol+NADP++H2O) | Oxygen + Phenol + NADPH + H+ <=> Catechol + NADP+ + H2O | C 00002 | - | BP0066 | -
007138: R00480 (ATP+L-Aspartate<=>ADP+4-Phospho-L-aspartate) | L-Aspartate + ATP <=> 4-Phospho-L-aspartate + ADP | C 00001 | - | BP1913 | -
010281: R03070 (Methylitaconate<=>2,3-Dimethylmaleate) | Methylitaconate <=> 2,3-Dimethylmaleate | C 00001 | - | BP2370 or BP0922 | -
010929: R05551 (Acrylicacid+Ammonia<=>Acrylamide+H2O) | Acrylic acid + Ammonia <=> Acrylamide + H2O | C 00001 | - | BP1874 or BP2039 | -
000199: R03751 (epsilon-Caprolactone+H2O<=>6-Hydroxyhexanoicacid) | epsilon-Caprolactone + H2O <=> 6-Hydroxyhexanoic acid | C 00001 | - | BP2097 or BP0144 | -
001645: R03566 (3-Cresol+Oxygen+NADPH+H+<=>2,3-Dihydroxytoluene+NADP++H2O) | 3-Cresol + NADPH + Oxygen + H+ <=> 2,3-Dihydroxytoluene + NADP+ + H2O | C 00001 | - | BP0066 | -
002991: R01518 (2-Phospho-D-glycerate<=>3-Phospho-D-glycerate) | 2-Phospho-D-glycerate <=> 3-Phospho-D-glycerate | C 00001 | - | BP0607 | -
002998: R01512 (ATP+3-Phospho-D-glycerate<=>ADP+3-Phospho-D-glyceroylphosphate) | 3-Phospho-D-glycerate + ATP <=> 3-Phospho-D-glyceroyl phosphate + ADP | C 00001 | - | BP1001 | -
002999: R01513 (3-Phospho-D-glycerate+NAD+<=>3-Phosphonooxypyruvate+NADH+H+) | NAD+ + 3-Phospho-D-glycerate <=> NADH + 3-Phosphonooxypyruvate + H+ | C 00002 | - | BP3271 | -
004707: R08764 (6-Hydroxynicotinate+NADH+Oxygen+H+<=>2,5-Dihydroxypyridine+NAD++CO2+H2O) | 6-Hydroxynicotinate + Oxygen + NADH + H+ <=> 2,5-Dihydroxypyridine + CO2 + NAD+ + H2O | C 00001 | - | BP1954 | -
010509: R09125 (2,5-Dihydroxypyridine+Oxygen<=>N-Formylmaleamicacid) | 2,5-Dihydroxypyridine + Oxygen <=> N-Formylmaleamic acid | C 00001 | - | BP0581 | -